Carbohydrates and related molecules in an organism or community that the file does not name
Subsystem of SRR9206372.asm1 (Gibbons-Lab/2021_microbiome_course_data), a genome-scale metabolic model of an organism or community that the file does not name. It holds 5 reactions and 4 genes.
The model file names no subsystems; reactions are grouped by the subsystem or pathway that their identifiers have in BiGG, VMH, KEGG or MetaCyc, so a group may be only a fragment of its pathway.

1. FORAMD, EC 3.5.1.49
   Formamide + H2O => Formate + Ammonium  (cytosol)

2. Inositol catabolic reactions  lumped
   2-Inosose + ATP => ADP + Dihydroxyacetone phosphate + 2 H+ + Malonate semialdehyde  (cytosol)
   Genes: k141_43_213

3. Alpha N arabinofuranosidase
   Alpha L Arabinan + 3 H2O => 3 L-Arabinose  (extracellular space)
   Genes: k141_35_21

4. B phosphoglucomutase, EC 5.4.2.6
   Beta D glucose 6 phosphate <=> Beta D Glucose 1 phosphate  (cytosol)
   Genes: k141_24_20

5. Succinate dehydrogenase
   Flavin adenine dinucleotide reduced [cytosol] + 2 H+ [extracellular space] + Menaquinone 7 [cytosol] => Flavin adenine dinucleotide oxidized [cytosol] + 2 H+ [cytosol] + Menaquinol 7 [cytosol]
   Genes: k141_17_118

Genes: k141_43_213, k141_35_21, k141_24_20, k141_17_118